his_ana (SBRG/MetPath): Cofactor and Prosthetic Group Biosynthesis (part 2 of 2)
Organism: Escherichia coli str. K-12 substr. MG1655
219 reactions and 179 genes.

105. Uroporphyrinogen decarboxylase (uroporphyrinogen III) (UPPDC1), EC 4.1.1.37
   4 H+ + Uroporphyrinogen III → 4 CO2 + Coproporphyrinogen III  (cytosol)
   Genes: hemE [b3997]

106. Coproporphyrinogen oxidase (O2 required) (CPPPGO), EC 1.3.3.3
   Coproporphyrinogen III + 2 H+ + O2 → 2 CO2 + 2 H2O + Protoporphyrinogen IX  (cytosol)
   Genes: hemF [b2436]

107. Protoporphyrinogen oxidase (aerobic) (PPPGO), EC 1.3.3.4
   1.5 O2 + Protoporphyrinogen IX → 3 H2O + Protoporphyrin  (cytosol)
   Genes: hemG [b3850]

108. Protoporphyrinogen oxidase (anaerobic) (PPPGO3), EC 1.3.3.4
   3 Fumarate + Protoporphyrinogen IX → Protoporphyrin + 3 Succinate  (cytosol)
   Genes: hemG [b3850]

109. Oxygen Independent coproporphyrinogen-III oxidase (CPPPGO2), EC 1.3.98.3, 1.3.99.22
   2 S-Adenosyl-L-methionine + Coproporphyrinogen III → 2 CO2 + 2 5'-Deoxyadenosine + 2 L-Methionine + Protoporphyrinogen IX  (cytosol)
   Genes: hemN [b3867]

110. O-Phospho-4-hydroxy-L-threonine:2-oxoglutarate aminotransferase (OHPBAT), EC 2.6.1.52
   L-Glutamate + 2-Oxo-3-hydroxy-4-phosphobutanoate ⇌ 2-Oxoglutarate + O-Phospho-4-hydroxy-L-threonine  (cytosol)
   Genes: serC [b0907]

111. 2-succinyl-5-enolpyruvyl-6-hydroxy-3-cyclohexene-1-carboxylate synthase (SEPHCHCS), EC 2.2.1.9
   2-Oxoglutarate + H+ + Isochorismate → 2-succinyl-5-enolpyruvyl-6-hydroxy-3-cyclohexene-1-carboxylate + CO2  (cytosol)
   Genes: menD [b2264]

112. 2-succinyl-6-hydroxy-2,4-cyclohexadiene 1-carboxylate synthase (SHCHCS3), EC 4.2.99.20
   2-succinyl-5-enolpyruvyl-6-hydroxy-3-cyclohexene-1-carboxylate → 2-Succinyl-6-hydroxy-2,4-cyclohexadiene-1-carboxylate + Pyruvate  (cytosol)
   Genes: menH [b2263]

113. O-succinylbenzoate-CoA synthase (SUCBZS), EC 4.2.1.113
   2-Succinyl-6-hydroxy-2,4-cyclohexadiene-1-carboxylate → H2O + O-Succinylbenzoate  (cytosol)
   Genes: menC [b2261]

114. O-succinylbenzoate-CoA ligase (SUCBZL), EC 6.2.1.26
   ATP + CoA + O-Succinylbenzoate → AMP + Diphosphate + O-Succinylbenzoyl-CoA  (cytosol)
   Genes: menE [b2260]

115. 1,4-dihydroxy-2-napthoyl-CoA synthase (DHNCOAS)
   H+ + O-Succinylbenzoyl-CoA → 1,4-dihydroxy-2-napthoyl-CoA + H2O  (cytosol)
   Genes: menB [b2262]

116. 1,4-dihydroxy-2-napthoyl-CoA thioesterase (DHNCOAT)
   1,4-dihydroxy-2-napthoyl-CoA + H2O → CoA + 1,4-Dihydroxy-2-naphthoate + H+  (cytosol)
   Genes: ybgC [b0736]

117. 4-Hydroxy-L-threonine synthase (4HTHRS), EC 4.2.3, 4.2.3.1
   H2O + O-Phospho-4-hydroxy-L-threonine → 4-Hydroxy-L-threonine + Phosphate  (cytosol)
   Genes: thrC [b0004]

118. 4-amino-2-methyl-5-phosphomethylpyrimidine synthetase (AMPMS2)
   5-amino-1-(5-phospho-D-ribosyl)imidazole + H2O + NAD+ → 4-Amino-2-methyl-5-phosphomethylpyrimidine + 2 Formate + 3 H+ + NADH  (cytosol)
   Genes: thiC [b3994]

119. Phosphomethylpyrimidine kinase (PMPK), EC 2.7.4.7
   4-Amino-2-methyl-5-phosphomethylpyrimidine + ATP → 2-Methyl-4-amino-5-hydroxymethylpyrimidine diphosphate + ADP  (cytosol)
   Genes: thiD [b2103]

120. 2-Methyl-4-amino-5-hydroxymethylpyrimidine diphosphatase (2MAHMP)
   2-Methyl-4-amino-5-hydroxymethylpyrimidine diphosphate + H2O → 4-Amino-2-methyl-5-phosphomethylpyrimidine + H+ + Phosphate  (cytosol)
   Genes: cof [b0446] or nudJ [b1134]

121. Aspartate 1-decarboxylase (ASP1DC), EC 4.1.1.11, 4.1.1.15
   L-Aspartate + H+ → Beta-Alanine + CO2  (cytosol)
   Genes: panD [b0131]

122. Pantothenate synthase (PANTS), EC 6.3.2.1
   Beta-Alanine + ATP + (R)-Pantoate → AMP + H+ + (R)-Pantothenate + Diphosphate  (cytosol)
   Genes: panC [b0133]

123. Pantothenate kinase (PNTK), EC 2.7.1.33
   ATP + (R)-Pantothenate → D-4'-Phosphopantothenate + ADP + H+  (cytosol)
   Genes: coaA [b3974]

124. Phosphopantothenate-cysteine ligase (PPNCL2), EC 6.3.2.5
   D-4'-Phosphopantothenate + CTP + L-Cysteine → N-((R)-4-Phosphopantothenoyl)-L-cysteine + CMP + H+ + Diphosphate  (cytosol)
   Genes: dfp [b3639]

125. Phosphopantothenoylcysteine decarboxylase (PPCDC), EC 4.1.1.36
   N-((R)-4-Phosphopantothenoyl)-L-cysteine + H+ → CO2 + Pantetheine 4'-phosphate  (cytosol)
   Genes: dfp [b3639]

126. Pantetheine-phosphate adenylyltransferase (PTPATi), EC 2.7.7.3
   ATP + H+ + Pantetheine 4'-phosphate → Dephospho-CoA + Diphosphate  (cytosol)
   Genes: coaD [b3634]

127. Dephospho-CoA kinase (DPCOAK), EC 2.7.1.24
   ATP + Dephospho-CoA → ADP + CoA + H+  (cytosol)
   Genes: coaE [b0103]

128. Triphosphoribosyl-dephospho-CoA synthase (TPRDCOAS), EC 2.4.2.52
   ATP + Dephospho-CoA → 2'-(5''-triphosphoribosyl)-3'-dephospho-CoA + Adenine  (cytosol)
   Genes: citG [b0613]

129. L-aspartate oxidase (ASPO3)
   L-Aspartate + Ubiquinone-8 → H+ + Iminoaspartate + Ubiquinol-8  (cytosol)
   Genes: nadB [b2574]

130. Quinolinate synthase (QULNS), EC 2.5.1.72
   Dihydroxyacetone phosphate + Iminoaspartate → 2 H2O + Phosphate + Quinolinate  (cytosol)
   Genes: nadA [b0750]

131. Nicotinate-nucleotide diphosphorylase (carboxylating) (NNDPR), EC 2.4.2.19
   2 H+ + 5-Phospho-alpha-D-ribose 1-diphosphate + Quinolinate → CO2 + Nicotinate D-ribonucleotide + Diphosphate  (cytosol)
   Genes: nadC [b0109]

132. Nicotinate-nucleotide dimethylbenzimidazole phosphoribosyltransferase (NNDMBRT), EC 2.4.2.21
   5,6-Dimethylbenzimidazole + Nicotinate D-ribonucleotide → N1-(5-Phospho-alpha-D-ribosyl)-5,6-dimethylbenzimidazole + H+ + Nicotinate  (cytosol)
   Genes: cobT [b1991]

133. Alpha-ribazole 5-phosphate phosphatase (RZ5PP), EC 3.1.3.73
   N1-(5-Phospho-alpha-D-ribosyl)-5,6-dimethylbenzimidazole + H2O → Phosphate + N1-(alpha-D-ribosyl)-5,6-dimethylbenzimidazole  (cytosol)
   Genes: cobC [b0638]

134. Adenosylcobalamin 5'-phosphate synthase (ADOCBLS), EC 2.7.8.26
   Adenosine-GDP-cobinamide + N1-(alpha-D-ribosyl)-5,6-dimethylbenzimidazole → Adenosylcobalamin + GMP + H+  (cytosol)
   Genes: cobS [b1992]

135. Cob(I)alamin adenosyltransferase (CBLAT), EC 2.5.1.17
   ATP + Cob(I)alamin + H+ ⇌ Adenosylcobalamin + Inorganic triphosphate  (cytosol)
   Genes: btuR [b1270]

136. Cobinamide adenyltransferase (CBIAT), EC 2.5.1.17
   ATP + Cobinamide + H+ ⇌ Adenosyl cobinamide + Inorganic triphosphate  (cytosol)
   Genes: btuR [b1270]

137. Adenosyl cobinamide kinase (ADOCBIK), EC 2.7.1.156
   Adenosyl cobinamide + ATP → Adenosyl cobinamide phosphate + ADP + H+  (cytosol)
   Genes: cobU [b1993]

138. Adenosyl cobinamide phosphate guanyltransferase (ACBIPGT), EC 2.7.7.62
   Adenosyl cobinamide phosphate + GTP + H+ → Adenosine-GDP-cobinamide + Diphosphate  (cytosol)
   Genes: cobU [b1993]

139. Nicotinic acid mononucleotide pyrophosphorylase (NAMNPP), EC 6.3.4.21
   ATP + H2O + Nicotinate + 5-Phospho-alpha-D-ribose 1-diphosphate → ADP + Nicotinate D-ribonucleotide + Phosphate + Diphosphate  (cytosol)
   Genes: pncB [b0931]

140. L-aspartate oxidase (ASPO4)
   L-Aspartate + Menaquinone 8 → H+ + Iminoaspartate + Menaquinol 8  (cytosol)
   Genes: nadB [b2574]

141. L-aspartate oxidase (ASPO5), EC 1.5.99
   L-Aspartate + Fumarate → H+ + Iminoaspartate + Succinate  (cytosol)
   Genes: nadB [b2574]

142. L-aspartate oxidase (ASPO6), EC 1.4.3.16
   L-Aspartate + O2 → H+ + Hydrogen peroxide + Iminoaspartate  (cytosol)
   Genes: nadB [b2574]

143. Biotin sulfoxide reductase (BSORx)
   D-biotin d-sulfoxide + H+ + NADH → Biotin + H2O + NAD+  (cytosol)
   Genes: bisC [b3551]

144. Biotin sulfoxide reductase (BSORy), EC 1.-.-.-
   D-biotin d-sulfoxide + H+ + NADPH → Biotin + H2O + NADP+  (cytosol)
   Genes: bisC [b3551]

145. Chorismate pyruvate lyase (CHRPL), EC 4.1.3.40
   Chorismate → 4-Hydroxybenzoate + Pyruvate  (cytosol)
   Genes: ubiC [b4039]

146. Cyclic pyranopterin monophosphate synthase (CPMPS), EC 4.1.99.18
   GTP + H2O → Cyclic pyranopterin monophosphate + Diphosphate  (cytosol)
   Genes: moaA [b0781] and moaC [b0783]

147. 3,4-Dihydroxy-2-butanone-4-phosphate synthase (DB4PS), EC 4.1.99.12
   D-Ribulose 5-phosphate → 3,4-dihydroxy-2-butanone 4-phosphate + Formate + H+  (cytosol)
   Genes: ribB [b3041]

148. Riboflavin synthase (RBFSa), EC 2.5.1.78, 2.5.1.9
   4-(1-D-Ribitylamino)-5-aminouracil + 3,4-dihydroxy-2-butanone 4-phosphate → 6,7-Dimethyl-8-(1-D-ribityl)lumazine + 2 H2O + Phosphate  (cytosol)
   Genes: ribC [b1662]

149. Riboflavin synthase (RBFSb), EC 2.5.1.9
   2 6,7-Dimethyl-8-(1-D-ribityl)lumazine → 4-(1-D-Ribitylamino)-5-aminouracil + Riboflavin  (cytosol)
   Genes: ribE [b0415]

150. Flavin reductase (FLVR), EC 1.5.1.30, 1.5.1.41
   H+ + NADPH + Riboflavin → NADP+ + Reduced riboflavin  (cytosol)
   Genes: fre [b3844] or (cysI [b2763] and cysJ [b2764])

151. Flavin reductase (NAD) (FLVRx), EC 1.5.1.36, 1.5.1.41
   H+ + NADH + Riboflavin → NAD+ + Reduced riboflavin  (cytosol)
   Genes: fre [b3844]

152. Riboflavin kinase (RBFK), EC 2.7.1.26
   ATP + Riboflavin → ADP + FMN + H+  (cytosol)
   Genes: ribF [b0025]

153. FMN adenylyltransferase (FMNAT), EC 2.7.7.2
   ATP + FMN + H+ → FAD + Diphosphate  (cytosol)
   Genes: ribF [b0025]

154. FMN reductase (FMNRx), EC 1.5.1.-, 1.5.1.36, 1.5.1.39
   FMN + H+ + NADH → Reduced FMN + NAD+  (cytosol)
   Genes: ssuE [b0937] or fre [b3844]

155. FMN reductase (FMNRx2), EC 1.5.1.-, 1.5.1.38, 1.5.1.39
   FMN + H+ + NADPH → Reduced FMN + NADP+  (cytosol)
   Genes: fre [b3844] or ssuE [b0937] or (cysI [b2763] and cysJ [b2764])

156. 2,3-dihydroxybenzoylserine hydrolase (DHBSH)
   2,3-dihydroxybenzoylserine + H2O → 2,3-Dihydroxybenzoate + L-Serine  (cytosol)

157. 2,3-dihydro-2,3-dihydroxybenzoate dehydrogenase (DHBD), EC 1.3.1.28
   2,3-Dihydro-2,3-dihydroxybenzoate + NAD+ ⇌ 2,3-Dihydroxybenzoate + H+ + NADH  (cytosol)
   Genes: entA [b0596]

158. 2,3-dihydroxybenzoate adenylate synthase (DHBS), EC 2.7.7.58
   2,3-Dihydroxybenzoate + ATP + H+ → (2,3-Dihydroxybenzoyl)adenylate + Diphosphate  (cytosol)
   Genes: entE [b0594]

159. Enterochelin synthase (ENTCS)
   3 (2,3-Dihydroxybenzoyl)adenylate + 3 L-seryl-AMP → 6 AMP + Enterochelin + 9 H+  (cytosol)
   Genes: entD [b0583]

160. (L-seryl)adenylate synthase (SERASr)
   ATP + H+ + L-Serine ⇌ Diphosphate + L-seryl-AMP  (cytosol)
   Genes: entF [b0586]

161. 1-Deoxy-D-xylulose kinase (DXYLK), EC 2.7.1
   ATP + 1-deoxy-D-xylulose → ADP + 1-deoxy-D-xylulose 5-phosphate + H+  (cytosol)
   Genes: xylB [b3564]

162. Erythrose 4-phosphate dehydrogenase (E4PD), EC 1.2.1.72
   D-Erythrose 4-phosphate + H2O + NAD+ ⇌ 4-Phospho-D-erythronate + 2 H+ + NADH  (cytosol)
   Genes: epd [b2927] or gapA [b1779]

163. Erythronate 4-phosphate (4per) dehydrogenase (PERD), EC 1.1.1.290
   4-Phospho-D-erythronate + NAD+ ⇌ H+ + NADH + 2-Oxo-3-hydroxy-4-phosphobutanoate  (cytosol)
   Genes: pdxB [b2320]

164. FAD reductase (FADRx), EC 1.5.1.36, 1.5.1.37, 1.5.1.45
   FAD + H+ + NADH → FADH2 + NAD+  (cytosol)
   Genes: fre [b3844]

165. FAD reductase (FADRx2), EC 1.5.1.30, 1.5.1.45
   FAD + H+ + NADPH → FADH2 + NADP+  (cytosol)
   Genes: cysI [b2763] and cysJ [b2764]

166. GDP diphosphokinase (GDPDPK), EC 2.7.6.5
   ATP + GDP → AMP + H+ + Guanosine 3',5'-bis(diphosphate)  (cytosol)
   Genes: relA [b2784] or spoT [b3650]

167. Guanosine-3',5'-bis(diphosphate) 3'-diphosphatase (PPGPPDP), EC 3.1.7.2
   H2O + Guanosine 3',5'-bis(diphosphate) → GDP + Diphosphate  (cytosol)
   Genes: spoT [b3650]

168. Glutathione hydralase (periplasmic) (GTHRDHpp), EC 3.4.19, 3.4.19.13
   Reduced glutathione + H2O → Cys-Gly + L-Glutamate  (periplasm)
   Genes: ggt [b3447]

169. GTP cyclohydrolase I (GTPCI), EC 3.5.4.16
   GTP + H2O → 2-Amino-4-hydroxy-6-(erythro-1,2,3-trihydroxypropyl)dihydropteridine triphosphate + Formate + H+  (cytosol)
   Genes: folE [b2153]

170. 6-carboxy-5,6,7,8-tetrahydropterin synthase (CPH4S), EC 4.1.2.50
   2-Amino-4-hydroxy-6-(erythro-1,2,3-trihydroxypropyl)dihydropteridine triphosphate + H2O → Acetaldehyde + 6-carboxy-5,6,7,8-tetrahydropterin + H+ + Inorganic triphosphate  (cytosol)
   Genes: queD [b2765]

171. 7-deaza-7-carboxyguanine synthase (CDGS), EC 4.3.99.3
   6-carboxy-5,6,7,8-tetrahydropterin + H+ → 7-deaza-7-carboxyguanine + Ammonium  (cytosol)

172. 7-cyano-7-carbaguanine synthase (CCGS), EC 6.3.4.20
   ATP + 7-deaza-7-carboxyguanine + Ammonium → ADP + H+ + H2O + Phosphate + 7-cyano-7-carbaguanine  (cytosol)
   Genes: queC [b0444]

173. 7-cyano-7-deazaguanine reductase (CDGR), EC 1.7.1.13
   3 H+ + 2 NADPH + 7-cyano-7-carbaguanine → 2 NADP+ + 7-aminomethyl-7-deazaguanine  (cytosol)
   Genes: queF [b2794]

174. Dihydroneopterin triphosphate 2'-epimerase (DHPTPE), EC 5.1.99.
   2-Amino-4-hydroxy-6-(erythro-1,2,3-trihydroxypropyl)dihydropteridine triphosphate ⇌ Dihydromonapterin-triphosphate  (cytosol)
   Genes: folX [b2303]

175. Dihydroneopterin triphosphate pyrophosphatase (DNTPPA), EC 3.6.1.67
   2-Amino-4-hydroxy-6-(erythro-1,2,3-trihydroxypropyl)dihydropteridine triphosphate + H2O → Dihydroneopterin monophosphate + H+ + Diphosphate  (cytosol)
   Genes: mutT [b0099] or nudB [b1865]

176. Dihydroneopterin monophosphate dephosphorylase (DNMPPA), EC 3.6.1, 3.6.1.-
   Dihydroneopterin monophosphate + H2O → Dihydroneopterin + Phosphate  (cytosol)

177. Dihydroneopterin aldolase reversible (DHNPA2r), EC 4.1.2.25
   Dihydroneopterin ⇌ 6-hydroxymethyl dihydropterin + Glycolaldehyde  (cytosol)
   Genes: folB [b3058]

178. 6-hydroxymethyl-dihydropterin pyrophosphokinase (HPPK2), EC 2.7.6.3
   6-hydroxymethyl dihydropterin + ATP → 6-hydroxymethyl-dihydropterin pyrophosphate + AMP + H+  (cytosol)
   Genes: folK [b0142]

179. Dihydroneopterin epimerase (DHNPTE)
   Dihydroneopterin ⇌ Dihydromonapterin  (cytosol)
   Genes: folB [b3058]

180. Dihydromonapterin reductase (DHMPTR)
   Dihydromonapterin + H+ + NADPH → NADP+ + Tetrahydromonapterin  (cytosol)
   Genes: folM [b1606]

181. GTP cyclohydrolase II (25drapp) (GTPCII2), EC 3.5.4.25
   GTP + 3 H2O → 2,5-Diamino-6-(ribosylamino)-4-(3H)-pyrimidinone 5'-phosphate + Formate + 2 H+ + Diphosphate  (cytosol)
   Genes: ribA [b1277]

182. Diaminohydroxyphosphoribosylaminopryrimidine deaminase (25drapp) (DHPPDA2), EC 3.5.4.26
   2,5-Diamino-6-(ribosylamino)-4-(3H)-pyrimidinone 5'-phosphate + H+ + H2O → 5-Amino-6-(5'-phosphoribosylamino)uracil + Ammonium  (cytosol)
   Genes: ribD [b0414]

183. 5-amino-6-(5-phosphoribosylamino)uracil reductase (APRAUR), EC 1.1.1.193
   5-Amino-6-(5'-phosphoribosylamino)uracil + H+ + NADPH → 5-Amino-6-(5'-phosphoribitylamino)uracil + NADP+  (cytosol)
   Genes: ribD [b0414]

184. Pyrimidine phosphatase (PMDPHT), EC 3.1.3.-, 3.1.3.104
   5-Amino-6-(5'-phosphoribitylamino)uracil + H2O → 4-(1-D-Ribitylamino)-5-aminouracil + Phosphate  (cytosol)

185. GTP diphosphokinase (GTPDPK), EC 2.7.6.5
   ATP + GTP → AMP + Guanosine 3'-diphosphate 5'-triphosphate + H+  (cytosol)
   Genes: relA [b2784]

186. Guanosine 3'-diphosphate 5'-triphosphate 3'-diphosphatase (GDPTPDP), EC 3.1.7.2
   Guanosine 3'-diphosphate 5'-triphosphate + H2O → GTP + Diphosphate  (cytosol)
   Genes: spoT [b3650]

187. Guanosine-5'-triphosphate,3'-diphosphate diphosphatase (GTPDPDP), EC 3.6.1.11, 3.6.1.40
   Guanosine 3'-diphosphate 5'-triphosphate + H2O → H+ + Phosphate + Guanosine 3',5'-bis(diphosphate)  (cytosol)
   Genes: gpp [b3779]

188. Hydroxyethylthiazole kinase (HETZK), EC 2.7.1.50
   4-Methyl-5-(2-hydroxyethyl)-thiazole + ATP → 4-Methyl-5-(2-phosphoethyl)-thiazole + ADP + H+  (cytosol)
   Genes: thiM [b2104]

189. Hydroxymethylpyrimidine kinase (ATP) (HMPK1), EC 2.7.1.49
   4-Amino-5-hydroxymethyl-2-methylpyrimidine + ATP → 4-Amino-2-methyl-5-phosphomethylpyrimidine + ADP + H+  (cytosol)
   Genes: thiD [b2103] or pdxK [b2418]

190. Isochorismate synthase (ICHORS_copy1), EC 5.4.4.2
   Chorismate ⇌ Isochorismate  (cytosol)
   Genes: menF [b2265]

191. Isochorismatase (ICHORT), EC 3.3.2.1
   H2O + Isochorismate → 2,3-Dihydro-2,3-dihydroxybenzoate + Pyruvate  (cytosol)
   Genes: entB [b0595]

192. Isochorismate synthase (ICHORS_copy2), EC 5.4.4.2
   Chorismate → Isochorismate  (cytosol)
   Genes: entC [b0593]

193. Lipoate-ATP adenylate transferase (LIPATPT), EC 2.7.7.63, 6.3.1.20
   ATP + Lipoate → Lipoyl-AMP + Diphosphate  (cytosol)
   Genes: lplA [b4386]

194. Lipoyl-adenylate protein ligase (LIPAMPL)
   Lipoyl-AMP → AMP + Lipoate (protein bound)  (cytosol)
   Genes: lplA [b4386]

195. Lipoyl(octanoyl) transferase (LIPOCT)
   H+ + Octanoyl-ACP (n-C8:0ACP) → Acyl carrier protein + Octanoate (protein bound)  (cytosol)
   Genes: lipB [b0630]

196. Malonyl-CoA methyltransferase (MALCOAMT)
   S-Adenosyl-L-methionine + Malonyl-CoA → S-Adenosyl-L-homocysteine + Malonyl-CoA methyl ester  (cytosol)
   Genes: bioC [b0777]

197. 3-Oxo-glutaryl-[ACP] methyl ester synthase (OGMEACPS)
   H+ + Malonyl-[acyl-carrier protein] + Malonyl-CoA methyl ester → CO2 + CoA + 3-Oxo-glutaryl-[acyl-carrier protein] methyl ester  (cytosol)
   Genes: fabH [b1091]

198. 3-Oxo-glutaryl-[ACP] methyl ester reductase (OGMEACPR)
   H+ + NADPH + 3-Oxo-glutaryl-[acyl-carrier protein] methyl ester → 3-Hydroxyglutaryl-[acyl-carrier protein] methyl ester + NADP+  (cytosol)
   Genes: fabG [b1093]

199. 3-Oxo-glutaryl-[ACP] methyl ester dehydratase (OGMEACPD), EC 4.2.1.59
   3-Hydroxyglutaryl-[acyl-carrier protein] methyl ester → Enoylglutaryl-[acyl-carrier protein] methyl ester + H2O  (cytosol)
   Genes: fabZ [b0180]

200. Enoylglutaryl-[ACP] methyl ester reductase (EGMEACPR), EC 1.3.1.10
   Enoylglutaryl-[acyl-carrier protein] methyl ester + H+ + NADPH → Glutaryl-[acyl-carrier protein] methyl ester + NADP+  (cytosol)
   Genes: fabI [b1288]

201. 3-Oxo-pimeloyl-[ACP] methyl ester synthase (OPMEACPS)
   Glutaryl-[acyl-carrier protein] methyl ester + H+ + Malonyl-[acyl-carrier protein] → Acyl carrier protein + CO2 + 3-Oxo-pimeloyl-[acyl-carrier protein] methyl ester  (cytosol)
   Genes: fabB [b2323]

202. 3-Oxo-pimeloyl-[ACP] methyl ester reductase (OPMEACPR)
   H+ + NADPH + 3-Oxo-pimeloyl-[acyl-carrier protein] methyl ester → 3-Hydroxypimeloyl-[acyl-carrier protein] methyl ester + NADP+  (cytosol)
   Genes: fabG [b1093]

203. 3-Oxo-pimeloyl-[ACP] methyl ester dehydratase (OPMEACPD), EC 4.2.1.59
   3-Hydroxypimeloyl-[acyl-carrier protein] methyl ester → Enoylpimeloyl-[acyl-carrier protein] methyl ester + H2O  (cytosol)
   Genes: fabZ [b0180]

204. Enoylpimeloyl-[ACP] methyl ester reductase (EPMEACPR), EC 1.3.1.10
   Enoylpimeloyl-[acyl-carrier protein] methyl ester + H+ + NADPH → NADP+ + Pimeloyl-[acyl-carrier protein] methyl ester  (cytosol)
   Genes: fabI [b1288]

205. Pimeloyl-[ACP] methyl ester esterase (PMEACPE), EC 3.1.1.85
   H2O + Pimeloyl-[acyl-carrier protein] methyl ester → Methanol + Pimeloyl-[acyl-carrier protein]  (cytosol)
   Genes: bioH [b3412]

206. 3-methyl-2-oxobutanoate hydroxymethyltransferase (MOHMT), EC 2.1.2.11
   3-Methyl-2-oxobutanoate + H2O + 5,10-Methylenetetrahydrofolate → 2-Dehydropantoate + 5,6,7,8-Tetrahydrofolate  (cytosol)
   Genes: panB [b0134]

207. 2-dehydropantoate 2-reductase (DPR), EC 1.1.1.169
   2-Dehydropantoate + H+ + NADPH → NADP+ + (R)-Pantoate  (cytosol)
   Genes: panE [b0425] or ilvC [b3774]

208. NAD diphosphatase (NADDP), EC 3.6.1.22, 3.6.1.9
   H2O + NAD+ → AMP + 2 H+ + NMN  (cytosol)
   Genes: nudC [b3996] or ligA [b2411]

209. Nicotinamide-nucleotide adenylyltransferase (NMNAT), EC 2.7.7.1, 2.7.7.18
   ATP + H+ + NMN → NAD+ + Diphosphate  (cytosol)
   Genes: nadR [b4390] or nadD [b0639]

210. Nicotinamide-nucleotide amidase (NMNDA), EC 3.5.1.42
   H2O + NMN → Ammonium + Nicotinate D-ribonucleotide  (cytosol)

211. NMN nucleosidase (NMNN), EC 3.2.2.14
   H2O + NMN → H+ + Nicotinamide + Alpha-D-Ribose 5-phosphate  (cytosol)

212. Nicotinamidase (NNAM), EC 3.5.1.19
   H2O + Nicotinamide → Nicotinate + Ammonium  (cytosol)
   Genes: pncA [b1768]

213. NAD kinase (NADK), EC 2.7.1.23
   ATP + NAD+ → ADP + H+ + NADP+  (cytosol)
   Genes: nadK [b2615]

214. NAD nucleosidase (NADN), EC 3.2.2.5, 3.2.2.6, 3.5.1.-
   H2O + NAD+ → ADPribose + H+ + Nicotinamide  (cytosol)

215. NADP phosphatase (NADPPPS), EC 3.1.3.-, 3.1.3.1, 3.1.3.2
   H2O + NADP+ → NAD+ + Phosphate  (cytosol)

216. NAD synthase (nh3) (NADS1), EC 6.3.1.5, 6.3.5.1
   ATP + Deamino-NAD+ + Ammonium → AMP + H+ + NAD+ + Diphosphate  (cytosol)
   Genes: nadE [b1740]

217. Octanoate non-lipoylated apo domain ligase (OCTNLL)
   ATP + H+ + Octanoate (n-C8:0) → AMP + Octanoate (protein bound) + Diphosphate  (cytosol)
   Genes: lplA [b4386]

218. Thiamine kinase (TMK), EC 2.7.1.89
   ATP + Thiamin → ADP + H+ + Thiamin monophosphate  (cytosol)
   Genes: thiK [b1106]

219. Tyrosine lyase (TYRL), EC 4.1.99.19
   S-Adenosyl-L-methionine + NADPH + L-Tyrosine → P-Cresol + 5'-Deoxyadenosine + Dehydroglycine + H+ + L-Methionine + NADP+  (cytosol)
   Genes: thiG [b3991]